Propanoate metabolism in Citrobacter freundii 4 7 47CFAA
Subsystem of AGORA2 Citrobacter freundii 4 7 47CFAA, a genome-scale metabolic model of Citrobacter freundii 4 7 47CFAA, version 2.01. It holds 19 reactions and 50 genes.

- (S)-propane-1,2-diol -> Water + Propanal in the cytosol. S Propane 1 2 diol dehydratase (EC 4.2.1.28), encoded by (WP_003828502.1 or HMPREF9428_RS02755 or HMPREF9428_RS16705 or pduC) or (HMPREF9428_RS02745 or WP_003834133.1 or WP_003828498.1 or HMPREF9428_RS16715) or (HMPREF9428_RS02750 or HMPREF9428_RS16710 or WP_003834131.1). MetaNetX MNXR7633.
- 2-Hydroxybutyrate + Nicotinamide adenine dinucleotide <-> 2-Oxobutanoate + proton + Nicotinamide adenine dinucleotide - reduced in the cytosol. 2-Hydroxybutyrate:NAD+ Oxidoreductase (EC 1.1.1.27), encoded by HMPREF9428_RS18685. Rhea 36374; KEGG R01000; MetaNetX MNXR94796.
- 2-Oxobutanoate + Coenzyme A -> Formate + Propanoyl-CoA in the cytosol. 2-Oxobutanoate formate lyase (EC 2.3.1.54), encoded by (HMPREF9428_RS08785 or HMPREF9428_RS09085 or HMPREF9428_RS00050 or HMPREF9428_RS16465 or HMPREF9428_RS23465) or HMPREF9428_RS16465. MetaNetX MNXR3938.
- proton + Nicotinamide adenine dinucleotide phosphate - reduced + acryloyl-CoA(4-) <-> Nicotinamide adenine dinucleotide phosphate + Propanoyl-CoA in the cytosol. Acylyl-CoA reductase, encoded by WP_003835272.1.
- Water + Oxaloacetate + Propanoyl-CoA -> 2-methylcitrate(3-) + Coenzyme A + proton in the cytosol. 2-Methylcitrate Synthase (EC 2.3.3.5), encoded by (HMPREF9428_RS11575 or WP_003830904.1) or HMPREF9428_RS20395. Rhea 23783; KEGG R00931; MetaNetX MNXR101417.
- 2-methylcitrate(3-) -> (Z)-but-2-ene-1,2,3-tricarboxylate + Water in the cytosol. 2-methylcitrate dehydratase (EC 4.2.1.79), encoded by WP_003830905.1 or HMPREF9428_RS11570. MetaNetX MNXR33677.
- (Z)-but-2-ene-1,2,3-tricarboxylate + Water -> (2S,3R)-3-hydroxybutane-1,2,3-tricarboxylate in the cytosol. 2-methylisocitrate dehydratase (EC 4.2.1.99), no gene assigned.
- (2S,3R)-3-hydroxybutane-1,2,3-tricarboxylate <-> Pyruvate + Succinate in the cytosol. methylisocitrate lyase (EC 4.1.3.30), encoded by WP_003830903.1 or HMPREF9428_RS11580. MetaNetX MNXR3442.
- Malonyl-CoA + Pyruvate <-> Acetyl-CoA + Oxaloacetate in the cytosol. Malonyl CoA pyruvate carboxytransferase, encoded by HMPREF9428_RS13295 or pyrB. MetaNetX MNXR14578.
- (S)-methylmalonyl-CoA(5-) + Pyruvate <-> Oxaloacetate + Propanoyl-CoA in the cytosol. S 2 Methyl 3 oxopropanoyl CoA pyruvate carboxyltransferase, encoded by HMPREF9428_RS13295 or pyrB. MetaNetX MNXR84576.
- choloyl-CoA(4-) + Propanoyl-CoA <-> 3alpha,7alpha,12alpha-trihydroxy-24-oxo-5beta-cholestan-26-oyl-CoA(4-) + Coenzyme A in the cytosol. Propanoyl-CoA:acetyl-CoA C-acyltransferase, encoded by HMPREF9428_RS11560 or WP_003830907.1.
- hydrogenphosphate + Propanoyl-CoA -> Coenzyme A + Propanoyl phosphate in the cytosol. Phosphate acetyltransferase (EC 2.3.1.8), encoded by WP_003834771.1 or WP_003835056.1 or HMPREF9428_RS01325. MetaNetX MNXR4501.
- ADP + Propanoyl phosphate <-> ATP + Propionate in the cytosol. Propionate kinase (EC 2.7.2.1), encoded by (WP_003834172.1 or WP_003834770.1 or HMPREF9428_RS01330 or HMPREF9428_RS16460) or HMPREF9428_RS16460 or HMPREF9428_RS02665 or HMPREF9428_RS16460. MetaNetX MNXR4375.
- ATP + Coenzyme A + Propionate -> ADP + hydrogenphosphate + Propanoyl-CoA in the cytosol. Acetate Coenzyme A Ligase (ADP-Forming) (EC 6.2.1.13), encoded by (WP_003826645.1 or HMPREF9428_RS20055) and (HMPREF9428_RS11565 or WP_003830906.1). MetaNetX MNXR95221.
- ATP + Coenzyme A + Propionate -> AMP + Propanoyl-CoA + Diphosphate in the cytosol. Acetyl Coenzyme A Synthase (Propionate) (EC 6.2.1.17), encoded by HMPREF9428_RS11565 or WP_003830906.1. MetaNetX MNXR95222.
- 3-hydroxypropionate + Nicotinamide adenine dinucleotide <-> proton + 3-oxopropanoate + Nicotinamide adenine dinucleotide - reduced in the cytosol. 3-Hydroxypropionate Dehydrogenase (EC 1.1.1.59), encoded by HMPREF9428_RS05940. MetaNetX MNXR161.
- Coenzyme A + 3-oxopropanoate + Nicotinamide adenine dinucleotide phosphate <-> proton + Malonyl-CoA + Nicotinamide adenine dinucleotide phosphate - reduced in the cytosol. 3-Oxopropanoate:NADP+ oxidoreductase (decarboxylating, CoA-acetylating), encoded by WP_003834801.1 or WP_003827614.1 or HMPREF9428_RS17810. MetaNetX MNXR8994.
- Acetoacetate + ATP + Coenzyme A -> Acetoacetyl-CoA + AMP + Diphosphate in the cytosol. Acetoacetyl Coenzyme A:Acetate Coa-Transferase (EC 6.2.1.16), encoded by (HMPREF9428_RS03915 or WP_003830678.1 or WP_003833752.1) and unknown gene. Rhea 16120; KEGG R01357; MetaNetX MNXR95136.
- Succinyl-CoA <-> (R)-methylmalonyl-CoA(5-) in the cytosol. Methylmalonyl-CoA mutase (EC 5.4.99.2), encoded by HMPREF9428_RS22690 or WP_003825476.1. MetaNetX MNXR3604.

Genes: WP_003828502.1, HMPREF9428_RS02755, HMPREF9428_RS16705, pduC, HMPREF9428_RS02745, WP_003834133.1, WP_003828498.1, HMPREF9428_RS16715, HMPREF9428_RS02750, HMPREF9428_RS16710, WP_003834131.1, HMPREF9428_RS18685, HMPREF9428_RS05940, HMPREF9428_RS03915, WP_003830678.1, WP_003833752.1, WP_003826645.1, HMPREF9428_RS20055, HMPREF9428_RS11565, WP_003830906.1, WP_003835272.1, HMPREF9428_RS13295, pyrB, WP_003830905.1, HMPREF9428_RS11570, WP_003830903.1, HMPREF9428_RS11580, HMPREF9428_RS11575, WP_003830904.1, HMPREF9428_RS20395, HMPREF9428_RS22690, WP_003825476.1, WP_003834801.1, WP_003827614.1, HMPREF9428_RS17810, HMPREF9428_RS08785, HMPREF9428_RS09085, HMPREF9428_RS00050, HMPREF9428_RS16465, HMPREF9428_RS23465, WP_003834172.1, WP_003834770.1, HMPREF9428_RS01330, HMPREF9428_RS16460, HMPREF9428_RS02665, HMPREF9428_RS11560, WP_003830907.1, WP_003834771.1, WP_003835056.1, HMPREF9428_RS01325